seed:Branched-Chain Amino Acid Biosynthesis/Threonine and Pyruvate to Isoleucine in Escherichia coli K-12
Subsystem of Escherichia coli str. K-12 substr. MG1655 merged with RP_model_1_1 (brsynth/rptools), a genome-scale metabolic model of Escherichia coli K-12. It holds 7 reactions and 10 genes.
The model file names no subsystems; reactions are grouped by the subsystem or pathway that their identifiers have in BiGG, VMH, KEGG or MetaCyc, so a group may be only a fragment of its pathway.

1. R32A68C5A, EC 4.3.1.19
   L-threonine → NH4(+) + 2-oxobutanoate  (cytoplasm)
   Genes: ILVA_ECOLI or SDHL_ECOLI or SDHM_ECOLI or TDCB_ECOLI

2. R13C0B7E5, EC 4.2.1.33
   2-isopropylmalate(2-) ⇌ 2-isopropylmaleate + H2O  (cytoplasm)
   Genes: LEUC_ECOLI and LEUD_ECOLI

3. R16FBD0E6, EC 2.6.1.42, 2.6.1.6
   L-valine + 2-oxoglutarate ⇌ 3-methyl-2-oxobutanoate + L-glutamate  (cytoplasm)
   Genes: ILVE_ECOLI

4. R29755C50, EC 2.3.3.13, 4.1.3.12
   H2O + acetyl-CoA + 3-methyl-2-oxobutanoate → H(+) + CoA + 2-isopropylmalate(2-)  (cytoplasm)
   Genes: LEU1_ECOLI

5. RF6DE0874, EC 2.6.1.66
   3-methyl-2-oxobutanoate + L-alanine → L-valine + pyruvate  (cytoplasm)
   Genes: AVTA_ECOLI

6. R39997F27, EC 2.6.1.42, 2.6.1.6, 2.6.1.67
   4-methyl-2-oxopentanoate + L-glutamate → L-leucine + 2-oxoglutarate  (cytoplasm)
   Genes: ILVE_ECOLI or TYRB_ECOLI

7. R910B980C, EC 2.6.1.42
   2-oxoglutarate + L-isoleucine ⇌ (S)-3-methyl-2-oxopentanoate + L-glutamate  (cytoplasm)
   Genes: ILVE_ECOLI